One subsystem of AGORA2 Enterococcus faecalis B1933, a genome-scale metabolic model of Enterococcus faecalis B1933, version 2.01: 6 reactions and 7 genes.

1. Alkaline Phosphatase (Fostamatinib)
   O2 + R788 (Fostamatinib) => Carbon dioxide + proton + hydrogenphosphate + R406  (cytosol)
   Genes: 1157383.3.2813.peg

2. Chloramphenicol Microbiota nitroreduction
   Chloramphenicol + proton + Nicotinamide adenine dinucleotide phosphate - reduced <=> Water + Nicotinamide adenine dinucleotide phosphate + Nitrosochloramphenicol  (cytosol)
   Genes: 1157383.3.390.peg

3. Clonazepam Microbiota nitroreduction
   Clonazepam + 3 proton + 3 Nicotinamide adenine dinucleotide phosphate - reduced <=> 7-Aminoclonazepam + 2 Water + 3 Nicotinamide adenine dinucleotide phosphate  (cytosol)
   Genes: 1157383.3.390.peg

4. Cytidine Deaminase (Gemcitabine)
   Gemcitabine + Water + proton => 2,2-Difluorodeoxyuridine + Ammonium  (cytosol)
   Genes: 1157383.3.174.peg

5. Cytosine Deaminase (5-Fluorocytosine)
   5-Fluorocytosine + Water + proton => 5-Fluorouracil + Ammonium  (cytosol)
   Genes: 1157383.3.1032.peg or 1157383.3.1033.peg or 1157383.3.366.peg or 1157383.3.378.peg

6. Nitrazepam Microbiota nitroreduction
   3 proton + 3 Nicotinamide adenine dinucleotide phosphate - reduced + Nitrazepam, Benzalin, Neozepam <=> 7-Amino Nitrozepam + 2 Water + 3 Nicotinamide adenine dinucleotide phosphate  (cytosol)
   Genes: 1157383.3.390.peg

Genes: 1157383.3.2813.peg, 1157383.3.390.peg, 1157383.3.174.peg, 1157383.3.1032.peg, 1157383.3.1033.peg, 1157383.3.366.peg, 1157383.3.378.peg

Subsystem: Drug metabolism